One subsystem of AGORA 1.03 Neisseria subflava NJ9703, a genome-scale metabolic model of Neisseria subflava NJ9703: 4 reactions and 3 genes.

1. Adenine Phosphoribosyltransferase, EC 2.4.2.7, 2.4.2.8
   Adenine + 5-Phospho-alpha-D-ribose 1-diphosphate => AMP + Diphosphate  (cytosol)
   Genes: g.2187.peg.1356

2. Guanine Phosphoribosyltransferase, EC 2.4.2.22, 2.4.2.7, 2.4.2.8
   Guanine + 5-Phospho-alpha-D-ribose 1-diphosphate => GMP + Diphosphate  (cytosol)
   Genes: g.2187.peg.1623

3. Hypoxanthine Phosphoribosyltransferase (Hypoxanthine), EC 2.4.2.8
   Hypoxanthine + 5-Phospho-alpha-D-ribose 1-diphosphate => IMP + Diphosphate  (cytosol)
   Genes: g.2187.peg.1623

4. uracil phosphoribosyltransferase, EC 2.4.2.9
   5-Phospho-alpha-D-ribose 1-diphosphate + uracil => Diphosphate + UMP  (cytosol)
   Genes: unknown gene and g.2187.peg.1106

Subsystem: Nucleotide salvage pathway